One subsystem of BPE_RA10 (Devlin-Moyer/macaw), a genome-scale metabolic model of an organism or community that the file does not name: 3 reactions and 4 genes.

1. L-serine dehydratase;L-serine deaminase;L-serine ammonia-lyase
   L-serine → 2-aminoprop-2-enoate + H+ + H2O  (system)
   Genes: BP0798 or BP1258

2. sarcosine oxidase, EC 1.5.3.1
   oxygen + sarcosine + H2O → formaldehyde + glycine + hydrogen peroxide  (system)
   Genes: BP2518

3. 5,10-methylenetetrahydrofolate:glycine hydroxymethyltransferase;serine hydroxymethyltransferase, EC 2.1.2.1
   L-serine + H4PteGlun ⇌ glycine + (-)CH2H4folate + H2O  (system)
   Genes: BP2952

Subsystem: glycine betaine degradation I